MetaCyc:methylerythritol phosphate pathway II in an organism or community that the file does not name
Subsystem of Model Exported from COBRA Toolbox (emilpaulitz/PCM), a genome-scale metabolic model of an organism or community that the file does not name. It holds 15 reactions and 9 genes.

1. CDP-ME_kinase (CDPMEK_h), EC 2.7.1.148
   Adenosine 5-triphosphate + 4-Cytidine_5-diphospho-2-C-methyl-D-erythritol + 0.487235 prot_G00634 → Adenosine 5-diphosphate + H+, proton + 2-Phospho-4-cytidine_5-diphospho-2-C-methyl-D-erythritol  (chloroplast)
   Genes: ATBla_1_2G26380
   Rhea 18437, 18438; KEGG R05634; MetaNetX MNXR153163

2. 1-deoxy-D-xylulose-5-phosphate_isomeroreductase (reversible) (DXPRI_h_REV), EC 1.1.1.267
   NADPH + H+, proton + 1-Deoxy-D-xylulose_5-phosphate + 2.72885 prot_G01239 → NADP+ + 2-C-Methyl-D-erythritol_4-phosphate  (chloroplast)
   Genes: ATBla_1_5G61450
   Rhea 13717, 13718; KEGG R05688; MetaNetX MNXR153413

3. 1-deoxy-D-xylulose-5-phosphate_isomeroreductase (DXPRI_h), EC 1.1.1.267
   NADP+ + 2-C-Methyl-D-erythritol_4-phosphate + 2.72885 prot_G01239 → NADPH + H+, proton + 1-Deoxy-D-xylulose_5-phosphate  (chloroplast)
   Genes: ATBla_1_5G61450
   Rhea 13717, 13718; KEGG R05688; MetaNetX MNXR153413

4. 1-deoxy-D-xylulose-5-phosphate_synthase (DXS_h_EXP_1), EC 2.2.1.7
   Pyruvate + H+, proton + Glyceraldehyde 3-phosphate + 31.587 prot_G00745 → 1-Deoxy-D-xylulose_5-phosphate + CO2, carbon dioxide  (chloroplast)
   Genes: ATBla_1_3G30770
   Rhea 12605, 12606; KEGG R05636; MetaNetX MNXR153417

5. 1-deoxy-D-xylulose-5-phosphate_synthase (DXS_h_EXP_2), EC 2.2.1.7
   Pyruvate + H+, proton + Glyceraldehyde 3-phosphate + 33.4733 prot_G01141 → 1-Deoxy-D-xylulose_5-phosphate + CO2, carbon dioxide  (chloroplast)
   Genes: ATBla_1_4G22630
   Rhea 12605, 12606; KEGG R05636; MetaNetX MNXR153417

6. (E)-4-hydroxy-3-methylbut-2-enyl-diphosphate synthase (HMEPS_h), EC 1.17.7.1
   H+, proton + 2 Reduced ferredoxin + 2-C-Methyl-D-erythritol 2 4-cyclodiphosphate + 0.44804 prot_standard → H2O, water + 2 Oxidized ferredoxin + [PR0101] 1-Hydroxy-2-methyl-2-butenyl_4-diphosphate  (chloroplast)
   KEGG R08689; MetaNetX MNXR196167

7. isopentenyl-diphosphate:ferredoxin oxidoreductase (R05884), EC 1.17.7.4
   2 H+, proton + 2 Reduced ferredoxin + [PR0101] 1-Hydroxy-2-methyl-2-butenyl_4-diphosphate + 3.32973 prot_G01083 → H2O, water + [PR0101] Isopentenyl_diphosphate + 2 Oxidized ferredoxin  (chloroplast)
   Genes: ATBla_1_4G41320
   KEGG R05884; MetaNetX MNXR109914

8. isopentenyl-diphosphate Delta3-Delta2-isomerase (R01123_EXP_1), EC 5.3.3.2
   [PR0101] Isopentenyl_diphosphate + 0.000255203 prot_G00848 → Dimethylallyl_diphosphate  (chloroplast)
   Genes: ATBla_1_3G11860
   Rhea 23284, 23285; KEGG R01123; MetaNetX MNXR100796

9. isopentenyl-diphosphate Delta3-Delta2-isomerase (reversible) (R01123_REV_EXP_1), EC 5.3.3.2
   Dimethylallyl_diphosphate + 0.000255203 prot_G00848 → [PR0101] Isopentenyl_diphosphate  (chloroplast)
   Genes: ATBla_1_3G11860
   Rhea 23284, 23285; KEGG R01123; MetaNetX MNXR100796

10. isopentenyl-diphosphate Delta3-Delta2-isomerase (R01123_EXP_2), EC 5.3.3.2
   [PR0101] Isopentenyl_diphosphate + 0.000260944 prot_G01240 → Dimethylallyl_diphosphate  (chloroplast)
   Genes: ATBla_1_5G24240
   Rhea 23284, 23285; KEGG R01123; MetaNetX MNXR100796

11. isopentenyl-diphosphate Delta3-Delta2-isomerase (reversible) (R01123_REV_EXP_2), EC 5.3.3.2
   Dimethylallyl_diphosphate + 0.000260944 prot_G01240 → [PR0101] Isopentenyl_diphosphate  (chloroplast)
   Genes: ATBla_1_5G24240
   Rhea 23284, 23285; KEGG R01123; MetaNetX MNXR100796

12. dimethylallyl diphosphate:ferredoxin oxidoreductase (R08210), EC 1.17.7.4
   2 H+, proton + 2 Reduced ferredoxin + [PR0101] 1-Hydroxy-2-methyl-2-butenyl_4-diphosphate + 3.32973 prot_G01083 → H2O, water + 2 Oxidized ferredoxin + Dimethylallyl_diphosphate  (chloroplast)
   Genes: ATBla_1_4G41320
   KEGG R08210; MetaNetX MNXR111778

13. 2-C-methyl-D-erythritol 4-phosphate cytidylyltransferase (MEPCT_h), EC 2.7.7.60
   H+, proton + 2-C-Methyl-D-erythritol_4-phosphate + Cytidine triphosphate + 0.310545 prot_G00600 → Diphosphate, Pyrophosphate + 4-Cytidine_5-diphospho-2-C-methyl-D-erythritol  (chloroplast)
   Genes: ATBla_1_2G11340
   Rhea 13429, 13430; KEGG R05633; MetaNetX MNXR153215

14. 2-C-methyl-D-erythritol_4-phosphate_cytidylyltransferase (reversible) (MEPCT_h_REV), EC 2.7.7.60
   Diphosphate, Pyrophosphate + 4-Cytidine_5-diphospho-2-C-methyl-D-erythritol + 0.310545 prot_G00600 → H+, proton + 2-C-Methyl-D-erythritol_4-phosphate + Cytidine triphosphate  (chloroplast)
   Genes: ATBla_1_2G11340
   Rhea 13429, 13430; KEGG R05633; MetaNetX MNXR153215

15. 2-Phospho-4-(cytidine 5'-diphospho)-2-C-methyl-D-erythritol CMP-lyase (cyclizing) (R05637), EC 4.6.1.12
   2-Phospho-4-cytidine_5-diphospho-2-C-methyl-D-erythritol + 2.29733 prot_G00253 → 2-C-Methyl-D-erythritol 2 4-cyclodiphosphate + Cytidine 5-monophosphate  (chloroplast)
   Genes: ATBla_1_1G56700
   Rhea 23864, 23865; KEGG R05637; MetaNetX MNXR188381

Genes: ATBla_1_2G26380, ATBla_1_5G61450, ATBla_1_3G30770, ATBla_1_4G22630, ATBla_1_2G11340, ATBla_1_3G11860, ATBla_1_5G24240, ATBla_1_1G56700, ATBla_1_4G41320